One subsystem of AGORA2 Escherichia coli KTE134, a genome-scale metabolic model of Escherichia coli KTE134, version 2.01: 5 reactions and 2 genes.

reaction | equation | compartment | EC | gene rule | PMID
GD1b synthase | CMP-N-acetyl-beta-neuraminate(2-) + ganglioside GM1 <-> CMP + GD1b + H+ | cytosol | - | A1YK_RS10240 | -
GD2 synthase | N-Acetyl-D-galactosaminyl-1,4-beta-N-acetylneuraminyl-2,3-alpha-D- galactosyl-1,4-beta-D-glucosylceramide + CMP-N-acetyl-beta-neuraminate(2-) <-> CMP + GD2 + H+ | cytosol | - | A1YK_RS10240 | -
GQ1 synthase | CMP-N-acetyl-beta-neuraminate(2-) + GT1a <-> CMP + GQ1 + H+ | cytosol | - | A1YK_RS10240 | -
GT1b synthase | CMP-N-acetyl-beta-neuraminate(2-) + N-acetylneuraminosyl-D-galactosyl-N-acetyl-D-galactosaminyl-(N-acetylneuraminosyl)-D-galactosyl-D-glucosylceramide dianion <-> CMP + GT1b + H+ | cytosol | - | A1YK_RS10240 | -
Sialidase, Cytosol (Neu2) | GT1b + H2O -> N-acetylneuraminate + GD1b | cytosol | - | WP_000871518.1 | -

Subsystem: O-glycan degradation